Cardiolipin Biosynthesis CL(a-13:0/i-12:0/i-12:0/i-16:0)[rac] (SMP0430670)

Organism: Mus musculus
Category: Metabolite Pathway / Metabolic

Description
Cardiolipin (CL) is an important component of the inner mitochondrial membrane where it constitutes about 20% of the total lipid composition. It is essential for the optimal function of numerous enzymes that are involved in mitochondrial energy metabolism (Wikipedia). Cardiolipin biosynthesis occurs mainly in the mitochondria, but there also exists an alternative synthesis route for CDP-diacylglycerol that takes place in the endoplasmic reticulum. This second route may supplement this pathway. All membrane-localized enzymes are coloured dark green in the image. First, dihydroxyacetone phosphate (or glycerone phosphate) from glycolysis is used by the cytosolic enzyme glycerol-3-phosphate dehydrogenase [NAD(+)] to synthesize sn-glycerol 3-phosphate. Second, the mitochondrial outer membrane enzyme glycerol-3-phosphate acyltransferase esterifies an acyl-group to the sn-1 position of sn-glycerol 3-phosphate to form 1-acyl-sn-glycerol 3-phosphate (lysophosphatidic acid or LPA). Third, the enzyme 1-acyl-sn-glycerol-3-phosphate acyltransferase converts LPA into phosphatidic acid (PA or 1,2-diacyl-sn-glycerol 3-phosphate) by esterifying an acyl-group to the sn-2 position of the glycerol backbone. PA is then transferred to the inner mitochondrial membrane to continue cardiolipin synthesis. Fourth, magnesium-dependent phosphatidate cytidylyltransferase catalyzes the conversion of PA into CDP-diacylglycerol. Fifth, CDP-diacylglycerol--glycerol-3-phosphate 3-phosphatidyltransferase synthesizes phosphatidylglycerophosphate (PGP). Sixth, phosphatidylglycerophosphatase and protein-tyrosine phosphatase dephosphorylates PGP to form phosphatidylglycerol (PG). Last, cardiolipin synthase catalyzes the synthesis of cardiolipin by transferring a phosphatidyl group from a second CDP-diacylglycerol to PG. It requires a divalent metal cation cofactor.

Reactions among these elements
1. Dihydroxyacetone phosphate + NADH => Glycerol 3-phosphate + NAD; catalysed by Glycerol-3-phosphate dehydrogenase [NAD(+)], cytoplasmic (Gpd1)
2. Anteisotridecanoyl-CoA + Glycerol 3-phosphate => Coenzyme A + LysoPA(a-13:0/0:0); catalysed by Glycerol-3-phosphate acyltransferase
3. LysoPA(a-13:0/0:0) + Isododecanoyl-CoA => PA(a-13:0/i-12:0) + Coenzyme A; catalysed by 1-Acyl-sn-glycerol-3-phosphate acyltransferase epsilon
4. Cytidine triphosphate + PA(a-13:0/i-12:0) => Pyrophosphate + CDP-DG(a-13:0/i-12:0); catalysed by Phosphatidate cytidylyltransferase 2
5. CDP-DG(a-13:0/i-12:0) + Glycerol 3-phosphate => PGP(a-13:0/i-12:0) + Cytidine monophosphate; catalysed by CDP-diacylglycerol--glycerol-3-phosphate 3-phosphatidyltransferase, mitochondrial

Proteins
Glycerol-3-phosphate dehydrogenase [NAD(+)], cytoplasmic (Gpd1, P13707); Glycerol-3-phosphate dehydrogenase [NAD(+)], cytoplasmic (Gpd1, Q5DTS5); 1-Acyl-sn-glycerol-3-phosphate acyltransferase epsilon (Agpat5, Q9D1E8); 1-acyl-sn-glycerol-3-phosphate acyltransferase epsilon (Agpat5, Q8CGN6); Phosphatidate cytidylyltransferase 2 (Cds2, Q99L43); Phosphatidate cytidylyltransferase 2 (Cds2, Q6NSU1); CDP-diacylglycerol--glycerol-3-phosphate 3-phosphatidyltransferase, mitochondrial (Pgs1, Q8BHF7); CDP-diacylglycerol--glycerol-3-phosphate 3-phosphatidyltransferase, mitochondrial (Pgs1, Q8R4R7); Phosphatidylglycerophosphatase and protein-tyrosine phosphatase 1 (Ptpmt1, Q66GT5); Phosphatidylglycerophosphatase and protein-tyrosine phosphatase 1 (Ptpmt1, Q9D622); Glycerol-3-phosphate acyltransferase; Cardiolipin synthase

Genes in the diagram
Gpam, Crls1

Metabolites
Anteisotridecanoyl-CoA; CDP-DG(a-13:0/i-12:0); CDP-DG(i-12:0/i-16:0); Coenzyme A; Cytidine monophosphate; Cytidine triphosphate; Dihydroxyacetone phosphate; Glycerol 3-phosphate; Hydrogen Ion; Isododecanoyl-CoA; LysoPA(a-13:0/0:0); NAD; NADH; PA(a-13:0/i-12:0); PG(16:0/16:0); PGP(a-13:0/i-12:0); Phosphate; Pyrophosphate; Water

References
PMID 3027100, PMID 3755721, PMID 3015943, PMID 1721057, PMID 16682971, PMID 16141072